One subsystem of EMBL GEMs Treponema socranskii subsp paredis ATCC 35535, a genome-scale metabolic model of Treponema socranskii subsp paredis ATCC 35535: 9 reactions and 6 genes.
The model file names no subsystems; reactions are grouped by the subsystem or pathway that their identifiers have in BiGG, VMH, KEGG or MetaCyc, so a group may be only a fragment of its pathway.

- ATP + GTP + H2O + Sulfate → Adenosine 5'-phosphosulfate + GDP + Phosphate + Diphosphate in the cytosol. Sulfate adenyltransferase (EC 2.7.7.4), encoded by WP_016520690.1.
- Adenosine 5'-phosphosulfate + ATP → ADP + H+ + 3'-Phosphoadenylyl sulfate in the cytosol. Adenylyl-sulfate kinase (EC 2.7.1.25), encoded by WP_016520309.1.
- 3'-Phosphoadenylyl sulfate + Reduced thioredoxin → 2 H+ + Adenosine 3',5'-bisphosphate + Sulfite + Oxidized thioredoxin in the cytosol. Phosphoadenylyl-sulfate reductase (thioredoxin) (EC 1.8.4.8), encoded by WP_016520647.1.
- H2O + Adenosine 3',5'-bisphosphate → AMP + Phosphate in the cytosol. 3',5'-bisphosphate nucleotidase (EC 3.1.3.7), encoded by WP_016520180.1.
- O-Acetyl-L-serine + Reduced thioredoxin + Thiosulfate ⇌ Acetate + L-Cysteine + H+ + Sulfite + Oxidized thioredoxin in the cytosol. Cysteine synthase  Thiosulfate (EC 2.5.1.47, 2.5.1.49, 4.2.99.8), encoded by WP_016521413.1.
- Acetyl-CoA + L-Serine ⇌ O-Acetyl-L-serine + CoA in the cytosol. Serine O-acetyltransferase (EC 2.3.1.30), no gene assigned.
- O-Acetyl-L-serine + Hydrogen sulfide → Acetate + L-Cysteine + H+ in the cytosol. Cysteine synthase (EC 2.5.1.65), encoded by WP_016521413.1.
- O-Acetyl-L-serine + Hydrogen sulfide → Acetate + L-Cysteine in the cytosol. Cysteine synthase (EC 2.5.1.47, 2.5.1.65), encoded by WP_016521413.1.
- O-Acetyl-L-serine + Thiosulfate → Acetate + S-Sulfo-L-cysteine in the cytosol. O-acetyl-L-serine sulfhydrylase (EC 2.5.1.47), encoded by WP_016520253.1 or WP_016521413.1.

Genes: WP_016520309.1, WP_016521413.1, WP_016520180.1, WP_016520647.1, WP_016520690.1, WP_016520253.1

Subsystem: Cysteine Metabolism